One subsystem of AGORA2 Campylobacter jejuni subsp jejuni 1997 11, a genome-scale metabolic model of Campylobacter jejuni subsp jejuni 1997 11, version 2.01: 17 reactions and 18 genes.

- FADH2 + Ubiquinone-8 <-> FAD + Ubiquinol-8 in the cytosol. succinate dehyrdogenase (EC 1.3.99.1), encoded by (CJE23_RS06555 or CJE23_RS05355) and (CJE23_RS05350 or CJE23_RS06550). MetaNetX MNXR84240.
- Citrate <-> cis-Aconitate + H2O in the cytosol. aconitase (half-reaction A, Citrate hydro-lyase) (EC 4.2.1.3), encoded by CJE23_RS03745. MetaNetX MNXR443.
- cis-Aconitate + H2O <-> Isocitrate in the cytosol. aconitase (half-reaction B, Isocitrate hydro-lyase) (EC 4.2.1.3), encoded by CJE23_RS03745. MetaNetX MNXR30609.
- Isocitrate + NADP+ -> 2-Oxoglutarate + CO2 + NADPH in the cytosol. Isocitrate Dehydrogenase (NADP) (EC 1.1.1.42), encoded by 889225.3.802_10.peg or 889225.3.802_10.peg.
- CO2 + Reduced ferredoxin + Succinyl-CoA <-> 2-Oxoglutarate + CoA + Oxidized ferredoxin + H+ in the cytosol. 2-oxoglutarate synthase (rev) (EC 1.2.7.3), encoded by 889225.3.808_15.peg. MetaNetX MNXR84838.
- Acetyl-CoA + H2O + Oxaloacetate -> Citrate + CoA + H+ in the cytosol. citrate synthase (EC 2.3.3.1, 2.3.3.16, 2.3.3.3), no gene assigned.
- Citrate + CoA + H+ <-> Acetyl-CoA + H2O + Oxaloacetate in the cytosol. Oxaloacetate synthase, reversible (EC 2.3.3.1, 2.3.3.3, 4.1.3.7), encoded by 889225.3.433.peg. MetaNetX MNXR1298.
- L-malate + NAD+ <-> H+ + NADH + Oxaloacetate in the cytosol. Malate Dehydrogenase (EC 1.1.1.299, 1.1.1.37), encoded by 889225.3.803_38.peg. Rhea 21435; KEGG R00342; MetaNetX MNXR101439.
- ITP(3-) + Oxaloacetate -> CO2 + IDP(3-) + Phosphoenolpyruvate in the cytosol. ITP oxaloacetate carboxy lyase adding ITP phosphoenolpyruvate forming, irreversible, encoded by CJE23_RS03680.
- ATP + Oxaloacetate -> ADP + CO2 + Phosphoenolpyruvate in the cytosol. phosphoenolpyruvate carboxykinase (EC 4.1.1.49), encoded by 889225.3.1378_20.peg.
- Fumarate + Menaquinol 8 -> Menaquinone 8 + Succinate in the cytosol. fumarate reductase (EC 1.3.99.1), encoded by (CJE23_RS06550 or CJE23_RS05350) or unknown genes and WP_002857561.1 and unknown genes or ((CJE23_RS05355 or CJE23_RS06555) and (CJE23_RS06550 or CJE23_RS05350)). MetaNetX MNXR26704.
- FAD + Succinate <-> FADH2 + Fumarate in the cytosol. succinate dehydrogenase (EC 1.3.5.2), encoded by (unknown gene and (CJE23_RS05355 or CJE23_RS06555) and (CJE23_RS06550 or CJE23_RS05350)) or WP_002857561.1. MetaNetX MNXR82874.
- Fumarate + Ubiquinol-8 -> Ubiquinone-8 + Succinate in the cytosol. fumarate reductase (EC 1.3.99.1), no gene assigned.
- Ubiquinone-8 + Succinate -> Fumarate + Ubiquinol-8 in the cytosol. succinate dehydrogenase (irreversible) (EC 1.3.5.2), no gene assigned. MetaNetX MNXR69008.
- Fumarate + H2O <-> L-malate in the cytosol. Fumarase (EC 4.2.1.2), encoded by 889225.3.1071_36.peg or 889225.3.233_36.peg. Rhea 12463; KEGG R01082; MetaNetX MNXR99705.
- FAD + L-malate -> FADH2 + Oxaloacetate in the cytosol. (S)-Malate:FAD oxidoreductase, irreversible, encoded by WP_002857491.1 or CJE23_RS06470.
- ATP + CoA + Succinate <-> ADP + phosphate + Succinyl-CoA in the cytosol. succinyl-CoA synthetase (ADP-forming) (EC 6.2.1.5), encoded by 889225.3.804_21.peg or 889225.3.805_20.peg. MetaNetX MNXR4958.

Genes: CJE23_RS03745, CJE23_RS06550, CJE23_RS05350, WP_002857561.1, CJE23_RS05355, CJE23_RS06555, 889225.3.1071_36.peg, 889225.3.233_36.peg, 889225.3.802_10.peg, WP_002857491.1, CJE23_RS06470, 889225.3.803_38.peg, CJE23_RS03680, 889225.3.433.peg, 889225.3.808_15.peg, 889225.3.1378_20.peg, 889225.3.804_21.peg, 889225.3.805_20.peg

Subsystem: Citric acid cycle